One subsystem of SRR9220606.asm1 (Gibbons-Lab/2021_microbiome_course_data), a genome-scale metabolic model of an organism or community that the file does not name: 141 reactions and 13 genes.
The model file names no subsystems; reactions are grouped by the subsystem or pathway that their identifiers have in BiGG, VMH, KEGG or MetaCyc, so a group may be only a fragment of its pathway.

reaction | equation | compartment | EC | gene rule | PMID
3R 3 Hydroxypentanoyl CoA reductase | 3-Hydroxypentoyl-CoA + NADP+ → 3 Oxopentanoyl CoA + H+ + NADPH | cytosol | - | k141_385_48 | -
3 Oxopentanoyl CoA thiolase | 3 Oxopentanoyl CoA + CoA → Acetyl-CoA + Propanoyl-CoA | cytosol | - | k141_385_47 | -
Fatty acid synthase  n C80   lumped reaction | Acetyl-CoA + 8 H+ + 3 Malonyl CoA + 6 NADPH → 3 CO2 + 4 CoA + 2 H2O + 6 NADP+ + Octanoate (n-C8:0) | cytosol | 2.3.1.85 | k141_576_34 | -
Fatty acid synthase  n C100 | 3 H+ + Malonyl CoA + 2 NADPH + Octanoate (n-C8:0) → CO2 + CoA + Decanoate (n-C10:0) + H2O + 2 NADP+ | cytosol | 2.3.1.85 | k141_576_34 | -
Fatty acid synthase  n C120 | Decanoate (n-C10:0) + 3 H+ + Malonyl CoA + 2 NADPH → CO2 + CoA + Dodecanoate (n-C12:0) + H2O + 2 NADP+ | cytosol | 2.3.1.85 | k141_576_34 | -
Fatty acid synthase  n C140 | Dodecanoate (n-C12:0) + 3 H+ + Malonyl CoA + 2 NADPH → CO2 + CoA + H2O + 2 NADP+ + Tetradecanoate (n-C14:0) | cytosol | 2.3.1.85 | k141_576_34 or k141_814_70 | -
Fatty acid oxidation (tetradecanoate) | ATP + 7 CoA + 6 FAD + 6 H2O + 6 NAD+ + Tetradecanoate (n-C14:0) → 7 Acetyl-CoA + AMP + 6 FADH2 + 6 H+ + 6 NADH + Diphosphate | cytosol | - | k141_385_48 and k141_61_273 | -
Fatty acid synthase  n C160 | 3 H+ + Malonyl CoA + 2 NADPH + Tetradecanoate (n-C14:0) → CO2 + CoA + H2O + Hexadecanoate (n-C16:0) + 2 NADP+ | cytosol | 2.3.1.85 | k141_576_34 | -
Fatty acid oxidation (n-C16:0) | ATP + 8 CoA + 7 FAD + 7 H2O + Hexadecanoate (n-C16:0) + 7 NAD+ → 8 Acetyl-CoA + AMP + 7 FADH2 + 7 H+ + 7 NADH + Diphosphate | cytosol | - | k141_385_48 and k141_61_273 | -
Fatty acid synthase  n C180 | 3 H+ + Hexadecanoate (n-C16:0) + Malonyl CoA + 2 NADPH → CO2 + CoA + H2O + 2 NADP+ + Octadecanoate (n-C18:0) | cytosol | 2.3.1.85 | k141_576_34 | -
Fatty acid oxidation (octadecanoate) | ATP + 9 CoA + 8 FAD + 8 H2O + 8 NAD+ + Octadecanoate (n-C18:0) → 9 Acetyl-CoA + AMP + 8 FADH2 + 8 H+ + 8 NADH + Diphosphate | cytosol | - | k141_385_48 and k141_61_273 | -
Fatty acid synthase  n C181 | 4 H+ + Hexadecanoate (n-C16:0) + Malonyl CoA + 3 NADPH + O2 → CO2 + CoA + 3 H2O + 3 NADP+ + Octadecenoate (n-C18:1) | cytosol | - | k141_576_34 | -
FAO10 | ATP + 9 CoA + 7 FAD + 8 H2O + 8 NAD+ + Octadecenoate (n-C18:1) → 9 Acetyl-CoA + AMP + 7 FADH2 + 8 H+ + 8 NADH + Diphosphate | cytosol | - | k141_385_48 and k141_61_273 | -
Fatty acid synthase  n C161 | 4 H+ + Malonyl CoA + 3 NADPH + O2 + Tetradecanoate (n-C14:0) → CO2 + CoA + 3 H2O + Hexadecenoate (n-C16:1) + 3 NADP+ | cytosol | - | k141_576_34 | -
FAO11 | ATP + 8 CoA + 6 FAD + 7 H2O + Hexadecenoate (n-C16:1) + 7 NAD+ → 8 Acetyl-CoA + AMP + 6 FADH2 + 7 H+ + 7 NADH + Diphosphate | cytosol | - | k141_385_48 and k141_61_273 | -
Long-Chain-Fatty-Acid Coenzyme A Ligase | ATP + CoA + Dodecanoate (n-C12:0) → AMP + Dodecanoyl-CoA (n-C12:0CoA) + Diphosphate | cytosol | - | k141_45_179 or k141_576_244 or k141_770_40 | -
Acyl CoA dehydrogenase  acyl CoA dehydrogenase  oleicyl CoA   C181d9 | FAD + Octadecenoyl-CoA (n-C18:1CoA) ⇌ FADH2 + Trans cis octadeca 2 9 dienoyl CoA | cytosol | - | k141_597_19 | -
3 hydroxyacyl CoA dehydratase  3 hydroxy  9Z  octadecenyl CoA | S 3 hydroxy 9Z octadecenyl CoA ⇌ H2O + Trans cis octadeca 2 9 dienoyl CoA | cytosol | - | k141_385_48 or k141_61_275 | -
3 hydroxyacyl CoA dehydratase  3 hydroxy  11Z  octadecenyl CoA | 3 hydroxy 11Z octadecenyl CoA ⇌ H2O + Trans cis octadeca 2 11 dienoyl CoA | cytosol | - | k141_385_48 or k141_61_275 | -
Acyl CoA dehydrogenase  vaccenyl CoA | FAD + Vaccenyl coenzyme A ⇌ FADH2 + Trans cis octadeca 2 11 dienoyl CoA | cytosol | - | k141_597_19 | -
3 hydroxyacyl CoA dehydratase  3 hydroxy  9Z  hexadecenyl CoA | S 3 hydroxy 9Z hexadecenyl CoA ⇌ H2O + (E)-hexadec-2-enoyl-CoA | cytosol | - | k141_385_48 or k141_61_275 | -
Acyl CoA dehydrogenase  cis hexadec 9 enoyl CoA | FAD + Hexadecenoyl-CoA (n-C16:1CoA) ⇌ FADH2 + (E)-hexadec-2-enoyl-CoA | cytosol | - | k141_597_19 | -
3 hydroxyacyl CoA dehydratase  3 hydroxy  7Z  tetradecenyl CoA | S 3 hydroxy 7Z tetradecenyl CoA ⇌ H2O + Trans cis tetradeca 2 7 dienoyl CoA | cytosol | - | k141_385_48 or k141_61_275 | -
Acyl CoA dehydrogenase  cis tetradec 7 enoyl CoA | FAD + Tetradecenoyl-CoA (n-C14:1CoA) ⇌ FADH2 + Trans cis tetradeca 2 7 dienoyl CoA | cytosol | - | k141_597_19 | -
3 hydroxyacyl CoA dehydratase  3 hydroxy  5Z  dodedecenyl CoA | S 3 hydroxy 5Z dodedecenyl CoA ⇌ Trans cis dodedeca 2 5 dienoyl CoA + H2O | cytosol | - | k141_385_48 or k141_61_275 | -
Acyl CoA dehydrogenase  cis dodedec 5 enoyl CoA  C121d5 | Cis dodedec 5 enoyl CoA + FAD + H+ ⇌ Trans cis dodedeca 2 5 dienoyl CoA + FADH2 | cytosol | - | k141_597_19 | -
3 hydroxyacyl CoA dehydratase  3 hydroxy  7Z  hexadecenyl CoA | S 3 hydroxy 7Z hexadecenyl CoA ⇌ H2O + Trans cis hexadeca 2 7 dienoyl CoA | cytosol | - | k141_385_48 or k141_61_275 | -
Acyl CoA dehydrogenase  cis hexadec 7 enoyl CoA | FAD + Cis hexadec 7 enoyl CoA ⇌ FADH2 + Trans cis hexadeca 2 7 dienoyl CoA | cytosol | - | k141_597_19 | -
3 hydroxyacyl CoA dehydratase  3 hydroxy  5Z  tetradecenyl CoA | 3-hydroxy-(5Z)-dodecenoyl-CoA ⇌ H2O + Trans cis tetradeca 2 5 dienoyl CoA | cytosol | - | k141_385_48 or k141_61_275 | -
Acyl CoA dehydrogenase  cis tetradec 5 enoyl CoA | FAD + Cis tetradec 5 enoyl CoATetradecenoyl CoA n C141d5CoA ⇌ FADH2 + Trans cis tetradeca 2 5 dienoyl CoA | cytosol | - | k141_597_19 | -
3 hydroxyacyl CoA dehydratase  3 hydroxy  6Z  octadecenyl CoA | S 3 hydroxy 6Z octadecenyl CoA ⇌ H2O + Trans cis octadeca 2 6 dienoyl CoA | cytosol | - | k141_385_48 or k141_61_275 | -
Acyl CoA dehydrogenase  petroselenyl CoA | FAD + Petroselenic coenzyme A + 2 H+ ⇌ FADH2 + Trans cis octadeca 2 6 dienoyl CoA | cytosol | - | k141_597_19 | -
3 hydroxyacyl CoA dehydratase  3 hydroxy  4Z  hexadecenyl CoA | S 3 hydroxy 4Z hexadecenyl CoA ⇌ H2O + Trans cis hexadeca 2 4 dienoyl CoA | cytosol | - | k141_385_48 or k141_61_275 | -
Acyl CoA dehydrogenase  cis hexadec 4 enoyl CoA | FAD + Cis hexadec 4 enoyl CoA + H+ ⇌ FADH2 + Trans cis hexadeca 2 4 dienoyl CoA | cytosol | - | k141_597_19 | -
3 hydroxyacyl CoA dehydratase  3 hydroxy  9Z 12Z  octadec dienyl CoA | S 3 hydroxy 9Z 12Z octadecedienyl CoA ⇌ H2O + Trans cis cis octadeca 2 9 12 trienoyl CoA | cytosol | - | k141_385_48 or k141_61_275 | -
Acyl CoA dehydrogenase  linoleic coenzyme A | FAD + Linoleic coenzyme A ⇌ FADH2 + Trans cis cis octadeca 2 9 12 trienoyl CoA + 2 H+ | cytosol | - | k141_597_19 | -
3 hydroxyacyl CoA dehydratase  3 hydroxy  7Z 10Z  hexadec dienyl CoA | 3-hydroxy-(7Z,10Z)-hexadecadienoyl-CoA ⇌ H2O + Trans cis cis hexadeca 2 7 10 trienoyl CoA | cytosol | - | k141_385_48 or k141_61_275 | -
Acyl CoA dehydrogenase  cis cis hexadec 7 10 dienoyl CoA | FAD + Cis cis hexadec 7 10 dienoyl CoA ⇌ FADH2 + Trans cis cis hexadeca 2 7 10 trienoyl CoA | cytosol | - | k141_597_19 | -
3 hydroxyacyl CoA dehydratase  3 hydroxy  5Z 8Z  tetradec dienyl CoA | S 3 hydroxy 5Z 8Z tetradecedienyl CoA ⇌ H2O + Trans cis cis tetradec 2 5 8 trienoyl CoA | cytosol | - | k141_385_48 or k141_61_275 | -
Acyl CoA dehydrogenase  cis cis tetradec 5 8 dienoyl CoA | FAD + Cis cis tetradec 5 8 dienoyl CoA ⇌ FADH2 + Trans cis cis tetradec 2 5 8 trienoyl CoA | cytosol | - | k141_597_19 | -
3 hydroxyacyl CoA dehydratase  3 hydroxy  6Z  dodedecenyl CoA | S 3 hydroxy 6Z dodedecenyl CoA ⇌ Trans cis dodedec 2 6 dienoyl CoA + H2O | cytosol | - | k141_385_48 or k141_61_275 | -
3 hydroxyacyl CoA dehydratase  3 hydroxy  4Z  decenyl CoA | 3 Hydroxy 4Z decenoyl CoA ⇌ 2 trans 4 cis decadienoyl CoA + H2O | cytosol | - | k141_385_48 or k141_61_275 | -
2 4 dienoyl CoA reductase | 2 trans 4 cis decadienoyl CoA + H+ + NADPH → Trans-Dec-2-enoyl-CoA + NADP+ | cytosol | - | k141_1067_105 | -
Acyl CoA dehydrogenase  4 cis decenoyl CoA | 4 cis decenoyl CoA + FAD + 2 H+ ⇌ 2 trans 4 cis decadienoyl CoA + FADH2 | cytosol | - | k141_597_19 | -
Fatty acid  CoA ligase  tetradecenoate | ATP + CoA + Tetradecenoate (n-C14:1) → AMP + Diphosphate + Tetradecenoyl-CoA (n-C14:1CoA) | cytosol | 6.2.1.3 | k141_45_179 or k141_576_244 or k141_770_40 | -
Fatty acid CoA ligase  octadecenoate transport via vectoral Co A coupling | ATP [cytosol] + CoA [cytosol] + H+ [periplasm] + Vaccenic acid [periplasm] → AMP [cytosol] + H+ [cytosol] + Diphosphate [cytosol] + Vaccenyl coenzyme A [cytosol] | several | - | k141_45_179 | -
Palmitoyl Coenzyme A Hydrolase | H2O + Vaccenyl coenzyme A → CoA + H+ + Vaccenic acid | cytosol | - | k141_576_186 | -
Fatty acid CoA ligase  petroselenic acid transport via vectoral Co A coupling | ATP [cytosol] + CoA [cytosol] + H+ [periplasm] + Petroselaidic acid [periplasm] → AMP [cytosol] + H+ [cytosol] + Diphosphate [cytosol] + Petroselenic coenzyme A [cytosol] | several | - | k141_45_179 | -
Fatty acid CoA ligase  linoleic acid transport via vectoral Co A coupling | ATP [cytosol] + CoA [cytosol] + H+ [periplasm] + Linoleic acid (all cis C18:2) n-6 [periplasm] → AMP [cytosol] + H+ [cytosol] + Linoleic coenzyme A [cytosol] + Diphosphate [cytosol] | several | - | k141_45_179 | -
Linoleoyl-CoA hydrolase (18:2(9Z,12Z)) | H2O + Linoleic coenzyme A → CoA + H+ + Linoleic acid (all cis C18:2) n-6 | cytosol | 3.1.2.2 | k141_576_186 | -
Fatty acid  CoA ligase  hexanoate | ATP + CoA + Hexanoate (n-C6:0) → AMP + Hexanoyl-CoA (n-C6:0CoA) + Diphosphate | cytosol | - | k141_45_179 | -
Fatty acid  CoA ligase  heptanoate transport via vectoral Co A coupling | ATP [cytosol] + CoA [cytosol] + H+ [periplasm] + Heptanoate [periplasm] → AMP [cytosol] + H+ [cytosol] + Heptanoyl-COA [cytosol] + Diphosphate [cytosol] | several | - | k141_45_179 | -
Acyl CoA dehydrogenase  heptanoyl CoA | FAD + Heptanoyl-COA + 2 H+ ⇌ FADH2 + Hep 2 enoyl CoA | cytosol | - | k141_597_19 | -
3 hydroxyacyl CoA dehydratase  3 hydroxyheptanoyl CoA | H2O + Hep 2 enoyl CoA ⇌ 3 Hydroxyheptanoyl CoA | cytosol | - | k141_385_48 or k141_61_275 | -
3 hydroxyacyl CoA dehydrogenase   3 oxoheptaryl CoA | 3 Hydroxyheptanoyl CoA + NAD+ → 3 oxoheptanoyl CoA + H+ + NADH | cytosol | - | k141_385_48 | -
Acetyl CoA C acyltransferase  3 oxoheptaryl CoA | 3 oxoheptanoyl CoA + CoA → Acetyl-CoA + Pentanoyl-CoA | cytosol | - | k141_385_47 or k141_601_43 | -
Fatty acid CoA thioesterase  pentanoate | H2O + Pentanoyl-CoA → CoA + H+ + Pentanoate | cytosol | - | k141_576_186 | -
Fatty acid  CoA ligase  pentanoate | ATP + CoA + Pentanoate → AMP + Diphosphate + Pentanoyl-CoA | cytosol | - | k141_45_179 | -
Fatty acid CoA thioesterase  heptanoate | H2O + Heptanoyl-COA → CoA + H+ + Heptanoate | cytosol | - | k141_576_186 | -
Acyl-CoA synthetase (7:0) | ATP + CoA + Heptanoate → AMP + Heptanoyl-COA + Diphosphate | cytosol | - | k141_45_179 | -
Fatty acid  CoA ligase  nonanoic acid transport via vectoral Co A coupling | ATP [cytosol] + CoA [cytosol] + H+ [periplasm] + Nonanoate [periplasm] → AMP [cytosol] + H+ [cytosol] + Nonanoyl CoA [cytosol] + Diphosphate [cytosol] | several | - | k141_45_179 | -
Acyl CoA dehydrogenase  nonanoyl CoA | FAD + Nonanoyl CoA ⇌ FADH2 + Nona 2 enoyl CoA + 2 H+ | cytosol | - | k141_597_19 | -
3 hydroxyacyl CoA dehydratase  3 hydroxynonanoyl CoA | H2O + Nona 2 enoyl CoA ⇌ 3 Hydroxynonanoyl CoA | cytosol | - | k141_385_48 or k141_61_275 | -
3 hydroxyacyl CoA dehydrogenase  3 oxononaryl CoA | 3 Hydroxynonanoyl CoA + NAD+ → 3 Oxononanoyl CoA + H+ + NADH | cytosol | - | k141_385_48 | -
Acetyl CoA C acyltransferase  3 oxononaryl CoA | 3 Oxononanoyl CoA + CoA → Acetyl-CoA + Heptanoyl-COA | cytosol | - | k141_385_47 or k141_601_43 | -
Fatty acid CoA thioesterase  nonanoate | H2O + Nonanoyl CoA → CoA + H+ + Nonanoate | cytosol | - | k141_576_186 | -
Fatty acid  CoA ligase  nonanoic acid | ATP + CoA + Nonanoate → AMP + Nonanoyl CoA + Diphosphate | cytosol | - | k141_45_179 | -
Fatty acid  CoA ligase  Phenyl decanoate transport via vectoral Co A coupling | ATP [cytosol] + CoA [cytosol] + H+ [periplasm] + 10 Phenyldecanoic acid [periplasm] → AMP [cytosol] + H+ [cytosol] + Phenyl Decanoyl CoA Phe C100CoA [cytosol] + Diphosphate [cytosol] | several | - | k141_45_179 | -
Acyl CoA dehydrogenase  Phenyldecanoyl CoA | FAD + Phenyl Decanoyl CoA Phe C100CoA + 2 H+ ⇌ FADH2 + Phenyl deca 2 enoyl CoA | cytosol | - | k141_597_19 | -
3 hydroxyacyl CoA dehydratase  3 hydroxyphenyldecanoyl CoA | H2O + Phenyl deca 2 enoyl CoA ⇌ 3 Hydroxyphenyldecanoyl CoA | cytosol | - | k141_385_48 or k141_61_275 | -
3 hydroxyacyl CoA dehydrogenase  3 oxophenydecanoyl CoA | 3 Hydroxyphenyldecanoyl CoA + NAD+ → 3 Oxophenyldecanoyl CoA + H+ + NADH | cytosol | - | k141_385_48 | -
Acetyl CoA C acyltransferase  3 oxophenyldecanoyl CoA | 3 Oxophenyldecanoyl CoA + CoA → Acetyl-CoA + Phenyl Octanoyl CoA Phe C80CoA | cytosol | - | k141_385_47 | -
Acyl CoA dehydrogenase  Phenyloctanoyl CoA | FAD + Phenyl Octanoyl CoA Phe C80CoA + 2 H+ ⇌ FADH2 + Phenyl octa 2 enoyl CoA | cytosol | - | k141_597_19 | -
3 hydroxyacyl CoA dehydratase  3 hydroxyphenyloctanoyl CoA | H2O + Phenyl octa 2 enoyl CoA ⇌ 3 Hydroxyphenyloctanoyl CoA | cytosol | - | k141_385_48 or k141_61_275 | -
3 hydroxyacyl CoA dehydrogenase  3 oxophenyoctanoyl CoA | 3 Hydroxyphenyloctanoyl CoA + NAD+ → 3 Oxophenyloctanoyl CoA + H+ + NADH | cytosol | - | k141_385_48 | -
Acetyl CoA C acyltransferase  3 oxophenyloctanoyl CoA | 3 Oxophenyloctanoyl CoA + CoA → Acetyl-CoA + Phenyl Hexanoyl CoA Phe C160CoA | cytosol | - | k141_385_47 | -
Acyl CoA dehydrogenase  Phenylhexanoyl CoA | FAD + Phenyl Hexanoyl CoA Phe C160CoA + 2 H+ ⇌ FADH2 + Phenyl hexa 2 enoyl CoA | cytosol | - | k141_597_19 | -
3 hydroxyacyl CoA dehydratase  3 hydroxyphenylhexanoyl CoA | H2O + Phenyl hexa 2 enoyl CoA ⇌ 3 Hydroxyphenylhexanoyl CoA | cytosol | - | k141_385_48 or k141_61_275 | -
3 hydroxyacyl CoA dehydrogenase  3 oxophenyhexanoyl CoA | 3 Hydroxyphenylhexanoyl CoA + NAD+ → 3 Oxophenylhexanoyl CoA + H+ + NADH | cytosol | - | k141_385_48 | -
Acetyl CoA C acyltransferase  3 oxophenylhexanoyl CoA | 3 Oxophenylhexanoyl CoA + CoA → Acetyl-CoA + 4 Phenyl butyryl CoA Phe C4CoA | cytosol | - | k141_385_47 | -
Acyl CoA dehydrogenase  Phenylbutyryl CoA | FAD + 4 Phenyl butyryl CoA Phe C4CoA + 2 H+ ⇌ FADH2 + 4 Phenyl but 2 enoyl CoA | cytosol | - | k141_597_19 | -
3 hydroxyacyl CoA dehydratase  3 hydroxyphenylbutyryl CoA | H2O + 4 Phenyl but 2 enoyl CoA ⇌ 3 Hydroxyphenylbutanoyl CoA | cytosol | - | k141_385_48 or k141_61_275 | -
3 hydroxyacyl CoA dehydrogenase  3 oxophenybutyryl CoA | 3 Hydroxyphenylbutanoyl CoA + NAD+ → 3 Oxophenylbutanoyl CoA + H+ + NADH | cytosol | - | k141_385_48 | -
Acetyl CoA C acyltransferase  3 oxophenylbutyryl CoA | 3 Oxophenylbutanoyl CoA + CoA → Acetyl-CoA + Phenylacetyl-CoA | cytosol | - | k141_385_47 | -
Fatty acid  CoA ligase  Phenyl pentanoate transport via vectoral Co A coupling | ATP [cytosol] + CoA [cytosol] + H+ [periplasm] + 5 phenylvaleric acid [periplasm] → AMP [cytosol] + H+ [cytosol] + Diphosphate [cytosol] + Phenyl Pentanoyl CoA Phe C50CoA [cytosol] | several | - | k141_45_179 | -
Acyl CoA dehydrogenase  Phenylpentanoyl CoA | FAD + Phenyl Pentanoyl CoA Phe C50CoA + 2 H+ ⇌ FADH2 + Phenyl pent 2 enoyl CoA | cytosol | - | k141_597_19 | -
3 hydroxyacyl CoA dehydratase  3 hydroxyphenylpentanoyl CoA | H2O + Phenyl pent 2 enoyl CoA ⇌ 3 Hydroxyphenylpentanoyl CoA | cytosol | - | k141_385_48 or k141_61_275 | -
3 hydroxyacyl CoA dehydrogenase  3 oxophenypentanoyl CoA | 3 Hydroxyphenylpentanoyl CoA + NAD+ → 3 Oxophenylpentanoyl CoA + H+ + NADH | cytosol | - | k141_385_48 | -
Acetyl CoA C acyltransferase  3 oxophenylpentaoyl CoA | 3 Oxophenylpentanoyl CoA + CoA → Acetyl-CoA + 3 Phenyl propionyl CoA Phe C30 CoA | cytosol | - | k141_385_47 | -
Acyl CoA dehydrogenase  Phenylpropionyl CoA | FAD + 3 Phenyl propionyl CoA Phe C30 CoA + 2 H+ ⇌ Cinnamoyl CoA + FADH2 | cytosol | - | k141_597_19 | -
Cinnamoyl CoA Hydrolase | Cinnamoyl CoA + H2O → Trans-Cinnamate + CoA + H+ | cytosol | - | - | -
Fatty acid  CoA ligase  Phenyl hexanoate transport via vectoral Co A coupling | ATP [cytosol] + CoA [cytosol] + H+ [periplasm] + 6 Phenylhexanoic acid [periplasm] → AMP [cytosol] + H+ [cytosol] + Phenyl Hexanoyl CoA Phe C160CoA [cytosol] + Diphosphate [cytosol] | several | - | k141_45_179 | -
Fatty acid  CoA ligase  Phenyl heptanoate transport via vectoral Co A coupling | ATP [cytosol] + CoA [cytosol] + H+ [periplasm] + 7 Phenylheptanoic acid [periplasm] → AMP [cytosol] + H+ [cytosol] + Phenyl Heptanoyl CoA Phe C70CoA [cytosol] + Diphosphate [cytosol] | several | - | k141_45_179 | -
Acyl CoA dehydrogenase  Phenylheptanoyl CoA | FAD + Phenyl Heptanoyl CoA Phe C70CoA + 2 H+ ⇌ FADH2 + Phenyl hepta 2 enoyl CoA | cytosol | - | k141_597_19 | -
3 hydroxyacyl CoA dehydratase  3 hydroxyphenylheptanoyl CoA | H2O + Phenyl hepta 2 enoyl CoA ⇌ 3 Hydroxyphenylheptanoyl CoA | cytosol | - | k141_385_48 or k141_61_275 | -
3 hydroxyacyl CoA dehydrogenase  3 oxophenyheptanoyl CoA | 3 Hydroxyphenylheptanoyl CoA + NAD+ → 3 Oxophenylheptanoyl CoA + H+ + NADH | cytosol | - | k141_385_48 | -
Acetyl CoA C acyltransferase  3 oxophenylheptanoyl CoA | 3 Oxophenylheptanoyl CoA + CoA → Acetyl-CoA + Phenyl Pentanoyl CoA Phe C50CoA | cytosol | - | k141_385_47 | -
Fatty acid  CoA ligase  Phenyl octanoate transport via vectoral Co A coupling | ATP [cytosol] + CoA [cytosol] + H+ [periplasm] + 8 Phenyloctanoic acid [periplasm] → AMP [cytosol] + H+ [cytosol] + Phenyl Octanoyl CoA Phe C80CoA [cytosol] + Diphosphate [cytosol] | several | - | k141_45_179 | -
Fatty acid  CoA ligase  Phenyl nonanoate transport via vectoral Co A coupling | ATP [cytosol] + CoA [cytosol] + H+ [periplasm] + 9 Phenylnonanoic acid [periplasm] → AMP [cytosol] + H+ [cytosol] + Phenyl nonanoyl CoA Phe C90CoA [cytosol] + Diphosphate [cytosol] | several | - | k141_45_179 | -
Acyl CoA dehydrogenase  Phenylnonanoyl CoA | FAD + Phenyl nonanoyl CoA Phe C90CoA + 2 H+ ⇌ FADH2 + Phenyl nona 2 enoyl CoA | cytosol | - | k141_597_19 | -
3 hydroxyacyl CoA dehydratase  3 hydroxyphenylnonanoyl CoA | H2O + Phenyl nona 2 enoyl CoA ⇌ 3 Hydroxyphenylnonanoyl CoA | cytosol | - | k141_385_48 or k141_61_275 | -
3 hydroxyacyl CoA dehydrogenase  3 oxophenynonanoyl CoA | 3 Hydroxyphenylnonanoyl CoA + NAD+ → 3 Oxophenylnonanoyl CoA + H+ + NADH | cytosol | - | k141_385_48 | -
Acetyl CoA C acyltransferase  3 oxophenylnonanoyl CoA | 3 Oxophenylnonanoyl CoA + CoA → Acetyl-CoA + Phenyl Heptanoyl CoA Phe C70CoA | cytosol | - | k141_385_47 | -
Fatty acid  CoA ligase  6 acetylthiohexanoate transport via vectoral Co A coupling | 6 acetylthiohexanoic acid [periplasm] + ATP [cytosol] + CoA [cytosol] + H+ [periplasm] → 6 Acetylthiohexanoyl CoA [cytosol] + AMP [cytosol] + H+ [cytosol] + Diphosphate [cytosol] | several | - | k141_45_179 | -
Acyl CoA dehydrogenase  6 acetylthiohexanoyl CoA | 6 Acetylthiohexanoyl CoA + FAD + 2 H+ ⇌ 6 acetylthiohex 2 enoyl CoA + FADH2 | cytosol | - | k141_597_19 | -
3 hydroxyacyl CoA dehydratase  3 hydroxy 6 acetylthiohexanoyl CoA | 6 acetylthiohex 2 enoyl CoA + H2O ⇌ 3 Hydroxy 6 acetylthiohexanoyl CoA | cytosol | - | k141_385_48 or k141_61_275 | -
3 hydroxyacyl CoA dehydrogenase  3 oxo 6acetylthiohexanoyl CoA | 3 Hydroxy 6 acetylthiohexanoyl CoA + NAD+ → 3 Oxo 6 acetylthiohexanoyl CoA + H+ + NADH | cytosol | - | k141_385_48 | -
Acetyl CoA C acyltransferase  3 oxo 6 acetylthiohexanoyl CoA | 3 Oxo 6 acetylthiohexanoyl CoA + CoA → 4 Acetylthiobutanoyl CoA + Acetyl-CoA | cytosol | - | k141_385_47 or k141_601_43 | -
Acyl CoA dehydrogenase  4 acetylthiobutanoyl CoA | 4 Acetylthiobutanoyl CoA + FAD + 2 H+ ⇌ 4 acetylthiobut 2 enoyl CoA + FADH2 | cytosol | - | k141_597_19 | -
3 hydroxyacyl CoA dehydratase  3 hydroxy 4 acetylthiobutanoyl CoA | 4 acetylthiobut 2 enoyl CoA + H2O ⇌ 3 Hydroxy 4 acetylthiobutanyl CoA | cytosol | - | k141_385_48 or k141_61_275 | -
3 hydroxyacyl CoA dehydrogenase  3 oxo  11Z  octadecenyl CoA | 3 hydroxy 11Z octadecenyl CoA + NAD+ → 3 oxo 11Z octadecenyl CoA + H+ + NADH | cytosol | - | k141_385_48 | -
Acetyl CoA C acyltransferase  cis hexadec 9 enoyl CoA | 3 oxo 11Z octadecenyl CoA + CoA → Acetyl-CoA + Hexadecenoyl-CoA (n-C16:1CoA) | cytosol | - | k141_385_47 or k141_601_43 | -
3 hydroxyacyl CoA dehydrogenase  3 oxo  9Z  hexadecenyl CoA | S 3 hydroxy 9Z hexadecenyl CoA + NAD+ → 3 oxo 9Z hexadecenyl CoA + H+ + NADH | cytosol | - | k141_385_48 | -
Acetyl CoA C acyltransferase  cis tetradec 7 enoyl CoA | 3 oxo 9Z hexadecenyl CoA + CoA → Acetyl-CoA + Tetradecenoyl-CoA (n-C14:1CoA) | cytosol | - | k141_385_47 or k141_601_43 | -
3 hydroxyacyl CoA dehydrogenase  3 oxo  7Z  tetradecenyl CoA | S 3 hydroxy 7Z tetradecenyl CoA + NAD+ → 3 oxo 7Z tetradecenyl CoA + H+ + NADH | cytosol | - | k141_385_48 | -
Acetyl CoA C acyltransferase  cis dodedec 5 enoyl CoA  C121d5 | 3 oxo 7Z tetradecenyl CoA + CoA → Acetyl-CoA + Cis dodedec 5 enoyl CoA | cytosol | - | k141_385_47 or k141_601_43 | -
3 hydroxyacyl CoA dehydrogenase  3 oxo  5Z  dodedecenyl CoA | S 3 hydroxy 5Z dodedecenyl CoA + NAD+ → 3 oxo 5Z dodedecenyl CoA + H+ + NADH | cytosol | - | k141_385_48 | -
Acetyl CoA C acyltransferase  cis dec 3 enoyl CoA  C101d3 | 3 oxo 5Z dodedecenyl CoA + CoA → Acetyl-CoA + 1-decanoyl-CoA | cytosol | - | k141_385_47 or k141_601_43 | -
Decenyl coa cis trans isomerization  cis dec 3 enoyl CoA | 1-decanoyl-CoA → Trans-Dec-2-enoyl-CoA + H+ | cytosol | - | k141_385_48 | -
3 hydroxyacyl CoA dehydrogenase  3 oxo  9Z  octadecenyl CoA | S 3 hydroxy 9Z octadecenyl CoA + NAD+ → 3 oxo 9Z octadecenyl CoA + H+ + NADH | cytosol | - | k141_385_48 | -
Acetyl CoA C acyltransferase  cis hexadec 7 enoyl CoA | 3 oxo 9Z octadecenyl CoA + CoA → Acetyl-CoA + Cis hexadec 7 enoyl CoA | cytosol | - | k141_385_47 or k141_601_43 | -
3 hydroxyacyl CoA dehydrogenase  3 oxo  7Z  hexadecenyl CoA | S 3 hydroxy 7Z hexadecenyl CoA + NAD+ → 3 oxo 7Z hexadecenyl CoA + H+ + NADH | cytosol | - | k141_385_48 | -
Acetyl CoA C acyltransferase  cis tetradec 5 enoyl CoA | 3 oxo 7Z hexadecenyl CoA + CoA → Acetyl-CoA + Cis tetradec 5 enoyl CoATetradecenoyl CoA n C141d5CoA | cytosol | - | k141_385_47 or k141_601_43 | -
3 hydroxyacyl CoA dehydrogenase  3 oxo  5Z  tetradecenyl CoA | 3-hydroxy-(5Z)-dodecenoyl-CoA + NAD+ → 3 oxo 5Z tetradecenyl CoA + H+ + NADH | cytosol | - | k141_385_48 | -
Acetyl CoA C acyltransferase  cis dodedec 3 enoyl CoA  C121d3 | 3 oxo 5Z tetradecenyl CoA + CoA → Acetyl-CoA + Cis dodedec 3 enoyl CoAdodedecenoyl CoA n C121d3CoA | cytosol | - | k141_385_47 or k141_601_43 | -
Dodecenyl coa cis trans isomerization  cis dodec 3 enoyl CoA | Cis dodedec 3 enoyl CoAdodedecenoyl CoA n C121d3CoA → Trans-Dodec-2-enoyl-CoA | cytosol | - | k141_385_48 | -
3 hydroxyacyl CoA dehydrogenase  3 oxo  6Z  octadecenyl CoA | S 3 hydroxy 6Z octadecenyl CoA + NAD+ → 3 oxo 6Z octadecenyl CoA + H+ + NADH | cytosol | - | k141_385_48 | -
Acetyl CoA C acyltransferase  cis hexadec 4 enoyl CoA | 3 oxo 6Z octadecenyl CoA + CoA → Acetyl-CoA + Cis hexadec 4 enoyl CoA | cytosol | - | k141_385_47 or k141_601_43 | -
3 hydroxyacyl CoA dehydrogenase  3 oxo  4Z  hexadecenyl CoA | S 3 hydroxy 4Z hexadecenyl CoA + NAD+ → 3 oxo 4Z hexadecenyl CoA + H+ + NADH | cytosol | - | k141_385_48 | -
Acetyl CoA C acyltransferase  cis tetradec 2 enoyl CoA | 3 oxo 4Z hexadecenyl CoA + CoA → Acetyl-CoA + Cis tetradec 2 enoyl CoATetradecenoyl CoA n C141 2Z CoA | cytosol | - | k141_385_47 or k141_601_43 | -
Cis trans enoyl CoA isomerase  cis tetradec 2 enoyl CoA | Cis tetradec 2 enoyl CoATetradecenoyl CoA n C141 2Z CoA ⇌ Trans-Tetradec-2-enoyl-CoA | cytosol | - | - | -
3 hydroxyacyl CoA dehydrogenase  3 oxo  9Z 12Z  octadec dienyl CoA | S 3 hydroxy 9Z 12Z octadecedienyl CoA + NAD+ → 3 oxo 9Z 12Z octadec dienyl CoA + H+ + NADH | cytosol | - | k141_385_48 | -
Acetyl CoA C acyltransferase  cis cis hexadec 7 10 dienoyl CoA | 3 oxo 9Z 12Z octadec dienyl CoA + CoA → Acetyl-CoA + Cis cis hexadec 7 10 dienoyl CoA | cytosol | - | k141_385_47 or k141_601_43 | -
3 hydroxyacyl CoA dehydrogenase  3 oxo  7Z 10Z  hexadec dienyl CoA | 3-hydroxy-(7Z,10Z)-hexadecadienoyl-CoA + NAD+ → 3-oxo-(7Z,10Z)-hexadecadienoyl-CoA + H+ + NADH | cytosol | - | k141_385_48 | -
Acetyl CoA C acyltransferase  cis cis tetradec 5 8 dienoyl CoA | 3-oxo-(7Z,10Z)-hexadecadienoyl-CoA + CoA → Acetyl-CoA + Cis cis tetradec 5 8 dienoyl CoA | cytosol | - | k141_385_47 or k141_601_43 | -
3 hydroxyacyl CoA dehydrogenase  3 oxo  5Z 8Z  tetradec dienyl CoA | S 3 hydroxy 5Z 8Z tetradecedienyl CoA + NAD+ → 3 oxo 5Z 8Z tetradec dienyl CoA + H+ + NADH | cytosol | - | k141_385_48 | -
Acetyl CoA C acyltransferase  cis cis dodedec 3 6 dienoyl CoA | 3 oxo 5Z 8Z tetradec dienyl CoA + CoA → Acetyl-CoA + Cis cis dodedec 3 6 dienoyl CoA | cytosol | - | k141_385_47 or k141_601_43 | -
Cis trans isomerization  cis trans isomerization  3Z 6Z dodec dienoyl CoA | Cis cis dodedec 3 6 dienoyl CoA → Trans cis dodedec 2 6 dienoyl CoA | cytosol | - | k141_385_48 | -
3 hydroxyacyl CoA dehydrogenase  3 oxo  6Z  dodedecenyl CoA | S 3 hydroxy 6Z dodedecenyl CoA + NAD+ → 3 oxo 6Z dodedecenyl CoA + H+ + NADH | cytosol | - | k141_385_48 | -
Acetyl CoA C acyltransferase  4 cis decenoyl CoA | 3 oxo 6Z dodedecenyl CoA + CoA → Acetyl-CoA + 4 cis decenoyl CoA | cytosol | - | k141_385_47 or k141_601_43 | -
3 hydroxyacyl CoA dehydrogenase  3 oxo  4Z  decenyl CoA | 3 Hydroxy 4Z decenoyl CoA + NAD+ → 3 oxo 4Z decenoyl CoA + H+ + NADH | cytosol | - | k141_385_48 | -

Genes: k141_385_48, k141_1067_105, k141_597_19, k141_61_275, k141_576_186, k141_45_179, k141_576_244, k141_770_40, k141_61_273, k141_576_34, k141_814_70, k141_385_47, k141_601_43

Subsystem: Fatty Acid Metabolism